AGORA2 Cutibacterium acnes HL060PA1: Nucleotide sugar metabolism
Organism: Cutibacterium acnes HL060PA1
3 reactions and 5 genes.

reaction | equation | compartment | EC | gene rule | PMID
CDP-3,6-dideoxy-D-glucose 2-epimerase | CDP-3,6-dideoxy-D-glucose <=> CDP-3,6-dideoxy-D-mannose | cytosol | - | HMPREF9582_RS07210 | -
Glucose-1-Phosphate Thymidylyltransferase | dTTP + D-Glucose 1-phosphate + H+ => dTDP-glucose(2-) + Diphosphate | cytosol | 2.7.7.24 | WP_002520856.1 or HMPREF9582_RS08255 | -
ATP:D-ribose-5-phosphate 1-phosphotransferase | ATP + alpha-D-Ribose 5-phosphate <=> ADP + H+ + D-Ribose 1,5-bisphosphate | cytosol | - | HMPREF9582_RS01700 or WP_002521681.1 | -

Genes: HMPREF9582_RS07210, WP_002520856.1, HMPREF9582_RS08255, HMPREF9582_RS01700, WP_002521681.1